Result_S_aureus_iSB619 (ankueken/SCC): Reactions with no subsystem (part 1 of 2)
Organism: Staphylococcus aureus subsp. aureus N315
222 reactions and 263 genes.

1. acyl-CoA dehydrogenase (decanoyl-CoA) (ACOAD4), EC 1.3.99.3
   Decanoyl-CoA (n-C10:0CoA) + Nicotinamide adenine dinucleotide <=> trans-Dec-2-enoyl-CoA + H+ + Nicotinamide adenine dinucleotide - reduced  (cytosol)
   Genes: SA2080
   Note: Assume NAD/NADH as acceptors
Lumped long-chain acyl-CoA dehydrogenase (EC 1.3.99.13)
This reaction is therefore equilivalent to trans-2-enoyl-CoA reductase (NAD) (EC 1.3.1.44)

2. acyl-CoA dehydrogenase (dodecanoyl-CoA) (ACOAD5), EC 1.3.99.3
   Dodecanoyl-CoA (n-C12:0CoA) + Nicotinamide adenine dinucleotide <=> trans-Dodec-2-enoyl-CoA + H+ + Nicotinamide adenine dinucleotide - reduced  (cytosol)
   Genes: SA2080
   Note: Assume NAD/NADH as acceptors
Lumped long-chain acyl-CoA dehydrogenase (EC 1.3.99.13)
This reaction is therefore equilivalent to trans-2-enoyl-CoA reductase (NAD) (EC 1.3.1.44)

3. 3-hydroxyacyl-CoA dehydratase (3-hydroxydodecanoyl-CoA) (ECOAH5), EC 4.2.1.17
   (S)-3-Hydroxydodecanoyl-CoA <=> trans-Dodec-2-enoyl-CoA + H2O  (cytosol)
   Genes: SA0224

4. acyl-CoA dehydrogenase (hexadecanoyl-CoA) (ACOAD7), EC 1.3.99.3
   Nicotinamide adenine dinucleotide + Palmitoyl-CoA (n-C16:0CoA) => H+ + trans-Hexadec-2-enoyl-CoA + Nicotinamide adenine dinucleotide - reduced  (cytosol)
   Genes: SA2080
   Note: JC
Assume FAD/FADH2 as acceptors
Lumped long-chain acyl-CoA dehydrogenase (EC 1.3.99.3)

Made NAD form based on FAD form (SAB)

5. acyl-carrier protein synthase (ACPS1), EC 2.7.8.7
   apoprotein + Coenzyme A => acyl carrier protein + H+ + Adenosine 3',5'-bisphosphate  (cytosol)
   Genes: SA1875

6. 4-aminobenzoate synthase (ADCL), EC 4.1.3.38
   4-amino-4-deoxychorismate => 4-Aminobenzoate + H+ + Pyruvate  (cytosol)
   Genes: SA0670
   Note: Not in IUBMB. No EC
EC: 4.1.3.38 IT

7. dihydropteroate synthase (DHPS2), EC 2.5.1.15
   4-Aminobenzoate + 6-hydroxymethyl-dihydropterin pyrophosphate => Dihydropteroate + Diphosphate  (cytosol)
   Genes: SA0472
   Note: JLR- similar to DHPS except uses 6hmhptpp (has ketone rather than OH)

8. dihydrofolate synthase (DHFS), EC 6.3.2.12
   ATP + Dihydropteroate + L-Glutamate => ADP + 7,8-Dihydrofolate + H+ + Phosphate  (cytosol)
   Genes: SA1487

9. dihydrofolate reductase (DHFR), EC 1.5.1.3
   7,8-Dihydrofolate + H+ + Nicotinamide adenine dinucleotide phosphate - reduced <=> Nicotinamide adenine dinucleotide phosphate + 5,6,7,8-Tetrahydrofolate  (cytosol)
   Genes: SA1259
   Note: The enzyme from animals and some micro-organisms also slowly reduces folate to 5,6,7,8-tetrahydrofolate

10. phosphoribosylaminoimidazolecarboxamide formyltransferase (AICART), EC 2.1.2.3
   10-Formyltetrahydrofolate + 5-Amino-1-(5-Phospho-D-ribosyl)imidazole-4-carboxamide <=> 5-Formamido-1-(5-phospho-D-ribosyl)imidazole-4-carboxamide + 5,6,7,8-Tetrahydrofolate  (cytosol)
   Genes: SA0925

11. formate-tetrahydrofolate ligase (FTHFL), EC 6.3.4.3
   ATP + Formate + 5,6,7,8-Tetrahydrofolate <=> 10-Formyltetrahydrofolate + ADP + Phosphate  (cytosol)
   Genes: SA0915

12. phosphoribosylglycinamide formyltransferase (GARFT), EC 2.1.2.2
   10-Formyltetrahydrofolate + N1-(5-Phospho-D-ribosyl)glycinamide <=> N2-Formyl-N1-(5-phospho-D-ribosyl)glycinamide + H+ + 5,6,7,8-Tetrahydrofolate  (cytosol)
   Genes: SA0924

13. phosphoribosylformylglycinamidine synthase (PRFGS), EC 6.3.5.3
   ATP + N2-Formyl-N1-(5-phospho-D-ribosyl)glycinamide + L-Glutamine + H2O => ADP + 2-(Formamido)-N1-(5-phospho-D-ribosyl)acetamidine + L-Glutamate + H+ + Phosphate  (cytosol)
   Genes: (SA0921) and (SA0920) and (SA0919)

14. phosphoribosylaminoimidazole synthase (PRAIS), EC 6.3.3.1
   ATP + 2-(Formamido)-N1-(5-phospho-D-ribosyl)acetamidine => ADP + 5-amino-1-(5-phospho-D-ribosyl)imidazole + 2 H+ + Phosphate  (cytosol)
   Genes: SA0923

15. aspartate transaminase (ASPTA), EC 2.6.1.1
   2-Oxoglutarate + L-Aspartate <=> L-Glutamate + Oxaloacetate  (cytosol)
   Genes: SA1749

16. glutamate racemase (GLUR), EC 5.1.1.3
   D-Glutamate <=> L-Glutamate  (cytosol)
   Genes: SA0997

17. Glutamyl-tRNA synthetase (GLUTRS), EC 6.1.1.17
   ATP + L-Glutamate + tRNA (Glu) => AMP + L-Glutamyl-tRNA(Glu) + Diphosphate  (cytosol)
   Genes: SA0486

18. glutamyl-tRNA reductase (GLUTRR), EC 1.2.1.70
   L-Glutamyl-tRNA(Glu) + H+ + Nicotinamide adenine dinucleotide phosphate - reduced => L-Glutamate 1-semialdehyde + Nicotinamide adenine dinucleotide phosphate + tRNA (Glu)  (cytosol)
   Genes: SA1496

19. histidinol-phosphate transaminase (HSTPT), EC 2.6.1.9
   L-Glutamate + 3-(Imidazol-4-yl)-2-oxopropyl phosphate => 2-Oxoglutarate + L-Histidinol phosphate  (cytosol)
   Genes: SA0679 or SA2469

20. 4-aminobutyrate transaminase (ABTAr), EC 2.6.1.19
   4-Aminobutanoate + 2-Oxoglutarate => L-Glutamate + Succinic semialdehyde  (cytosol)
   Genes: SA2397

21. isoleucine transaminase (ILETA), EC 2.6.1.42
   2-Oxoglutarate + L-Isoleucine <=> (S)-3-Methyl-2-oxopentanoate + L-Glutamate  (cytosol)
   Genes: SA0512

22. 3-Methyl-2-oxopentanoate:lipoamide oxidoreductase(decarboxylating and acceptor-2-methylpropanoylating) (3M2OPLOXRD), EC 1.2.4.4
   (S)-3-Methyl-2-oxopentanoate + H+ + Lipoamide <=> S-(2-Methylbutanoyl)-dihydrolipoamide + CO2  (cytosol)
   Genes: (SA1348) and (SA1347)

23. 2-oxoisovalerate dehydrogenase (acylating; 3-methyl-2-oxopentanoate) (OIVD3), EC 1.2.1.25
   (S)-3-Methyl-2-oxopentanoate + Coenzyme A + Nicotinamide adenine dinucleotide => 2-Methylbutanoyl-CoA + CO2 + Nicotinamide adenine dinucleotide - reduced  (cytosol)
   Genes: (SA1348) and (SA1346) and (SA1347)

24. b-ketoacyl synthetase (Anteiso-C19:0) (KAS19SA), EC 2.3.1.41
   2-Methylbutanoyl-CoA + 20 H+ + 7 Malonyl-CoA + 14 Nicotinamide adenine dinucleotide phosphate - reduced => 7 CO2 + 8 Coenzyme A + Fatty Acid (Anteiso-C19:0) + 6 H2O + 14 Nicotinamide adenine dinucleotide phosphate  (cytosol)
   Genes: SA0842 and SA0843
   Note: SAB
don't trust

25. leucine transaminase (LEUTA), EC 2.6.1.6
   2-Oxoglutarate + L-Leucine <=> 4-Methyl-2-oxopentanoate + L-Glutamate  (cytosol)
   Genes: SA0512

26. 4-Methyl-2-oxopentanoate:lipoamide oxidoreductase(decarboxylating and acceptor-2-methylpropanoylating) (4M2OPLOXRD), EC 1.2.4.4
   4-Methyl-2-oxopentanoate + H+ + Lipoamide <=> S-(3-Methylbutanoyl)-dihydrolipoamide + CO2  (cytosol)
   Genes: (SA1348) and (SA1347)

27. 2-oxoisovalerate dehydrogenase (acylating; 4-methyl-2-oxopentaoate) (OIVD1r), EC 1.2.1.25
   4-Methyl-2-oxopentanoate + Coenzyme A + Nicotinamide adenine dinucleotide <=> CO2 + Isovaleryl-CoA + Nicotinamide adenine dinucleotide - reduced  (cytosol)
   Genes: (SA1348) and (SA1346) and (SA1347)

28. ornithine transacetylase (ORNTAC), EC 2.3.1.35
   N2-Acetyl-L-ornithine + L-Glutamate <=> N-Acetyl-L-glutamate + Ornithine  (cytosol)
   Genes: SA0177

29. arginine/ornithine antiporter (ARGORNt7)
   L-Arginine [extracellular space] + Ornithine [cytosol] <=> L-Arginine [cytosol] + Ornithine [extracellular space]
   Genes: SA2426

30. arginine deiminase (ARGDr), EC 3.5.3.6
   L-Arginine + H2O <=> L-Citrulline + Ammonium  (cytosol)
   Genes: SA2428
   Note: Need to check reversibility (SAB)
Modified to create nh4 as a product (AF)

31. argininosuccinate synthase, reversible (ARGSSr), EC 6.3.4.5
   L-Aspartate + ATP + L-Citrulline => AMP + N(omega)-(L-Arginino)succinate + H+ + Diphosphate  (cytosol)
   Genes: SA0822

32. argininosuccinate lyase (ARGSL), EC 4.3.2.1
   N(omega)-(L-Arginino)succinate <=> L-Arginine + Fumarate  (cytosol)
   Genes: SA0821

33. arginase (ARGN), EC 3.5.3.1
   L-Arginine + H2O => Ornithine + Urea  (cytosol)
   Genes: SA1968

34. ornithine carbamoyltransferase (OCBT), EC 2.1.3.3
   Carbamoyl phosphate + Ornithine <=> L-Citrulline + H+ + Phosphate  (cytosol)
   Genes: (SA2427) or (SA1012)

35. ornithine cyclodeaminase (ORNCD), EC 4.3.1.12
   Ornithine => Ammonium + L-Proline  (cytosol)
   Genes: SA0113
   Evidence: PMID 11489875
   Note: changed to have ammonium as product - nh4
reaction is Nad+ dependent, but does not show up in overall reaction PMID: 11489875
AF

36. SA biomass 8 without ions (biomass_SA_8a)
   0.01 10-Formyltetrahydrofolate + 0.42 1,2-Daicylglycerol (Saureus) + 1.27 LL-2,6-Diaminoheptanedioate + 0.01 SA Free Fatty Acids + 1.22 N-Acetyl-D-glucosamine 1-phosphate + 0.38 N-Acetyl-D-glucosamine + 6.6 L-Alanine + 3.11 AMP + 3.88 L-Arginine + 4.48 L-Asparagine + 4.48 L-Aspartate + 20000 ATP + 2.51 Cardiolipin (Saureus) + 2.2 CMP + 0.79 L-Cysteine + 0.76 dAMP + 0.53 dCMP + 0.012068 Diglucosyl-diacylglycerol (SA) 2 + 0.6 dGMP + 0.73 dTMP + 0.01 Flavin adenine dinucleotide oxidized + 0.23 D-Glucosamine 1-phosphate + 5.3 Glucosyl Phosphoglycerol (SA) + 8.72 L-Glutamine + 9.68 L-Glutamate + 3.51 Glycine + 4.01 GMP + 20000 H2O + 0.01 Heme O + 1.45 L-Histidine + 4.06 L-Isoleucine + 5.21 L-Leucine + 5.45 L-Lysine + 1.94 L-Methionine + 0.01 5,10-Methylenetetrahydrofolate + 0.01 Nicotinamide adenine dinucleotide + 0.01 Nicotinamide adenine dinucleotide phosphate + 0.01 Phosphatidylalanine_SA2 + 0.89 Phosphatidylethanolamine (Saureus) + 2.31 Phosphatidylglycerol (Saureus) + 0.01 Phosphatidylglycine_SA2 + 3.33 L-Phenylalanine + 0.01 Phosphatidylleucine_SA2 + 0.15 Phosphatidyllysine_SA2 + 2.12 L-Proline + 0.01 Putrescine + 2.6 L-Serine + 0.01 Siroheme + 0.01 Spermidine + 2.86 minor teichoic acid (acetylgalactosamine glucose phosphate, n=30) + 0.01 5,6,7,8-Tetrahydrofolate + 0.01 Thiamin + 2.54 L-Threonine + 1.27 L-Tryptophan + 2.3 L-Tyrosine + 1.78 UDP-N-acetylmuramate + 2.39 UMP + 4.12 L-Valine => 20000 ADP + 20000 H+ + 20000 Phosphate  (cytosol)
   Note: _0.4 1/h growth rate
glucose removed to permit growth on other C sources
ptrc, spmd, sheme, hemeO added in very small concentrations
also added thf, mlthf, 10thf, fad, nad, nadp
added thm

37. Ornithine Decarboxylase (ORNDC), EC 4.1.1.17
   H+ + Ornithine => CO2 + Putrescine  (cytosol)
   Genes: SA0439
   Note: JLR- added proton to balance

38. putrescine/ornithine antiporter (PTRCORNt7)
   Ornithine [cytosol] + Putrescine [extracellular space] <=> Ornithine [extracellular space] + Putrescine [cytosol]
   Genes: SA1270

39. ornithine transport via ABC system (ORNabc), EC 3.6.3.21
   ATP [cytosol] + H2O [cytosol] + Ornithine [extracellular space] => ADP [cytosol] + H+ [cytosol] + Ornithine [cytosol] + Phosphate [cytosol]
   Genes: SA2202 and SA2200 and SA2201

40. ornithine transaminase (ORNTA), EC 2.6.1.13
   2-Oxoglutarate + Ornithine => L-Glutamate 5-semialdehyde + L-Glutamate  (cytosol)
   Genes: SA0818

41. Tetrahydrofolate:L-glutamate gamma-ligase (ADP-forming) (THFGLUS), EC 6.3.2.17
   ATP + L-Glutamate + 5,6,7,8-Tetrahydrofolate <=> ADP + H+ + Phosphate + Tetrahydrofolyl-[Glu](2)  (cytosol)
   Genes: SA1487

42. tyrosine transaminase (TYRTA), EC 2.6.1.5
   2-Oxoglutarate + L-Tyrosine <=> 3-(4-Hydroxyphenyl)pyruvate + L-Glutamate  (cytosol)
   Genes: SA0679 or SA2469

43. valine transaminase (VALTA), EC 2.6.1.42
   2-Oxoglutarate + L-Valine <=> 3-Methyl-2-oxobutanoate + L-Glutamate  (cytosol)
   Genes: SA0512

44. 3-Methyl-2-oxobutanoate:lipoamide oxidoreductase(decarboxylating and acceptor-2-methylpropanoylating) (3M2OBLOXRD), EC 1.2.4.4
   3-Methyl-2-oxobutanoate + H+ + Lipoamide <=> S-(2-Methylpropanoyl)-dihydrolipoamide + CO2  (cytosol)
   Genes: (SA1348) and (SA1347)

45. 3-methyl-2-oxobutanoate hydroxymethyltransferase (MOHMT), EC 2.1.2.11
   3-Methyl-2-oxobutanoate + H2O + 5,10-Methylenetetrahydrofolate => 2-Dehydropantoate + 5,6,7,8-Tetrahydrofolate  (cytosol)
   Genes: SA2392

46. glycine cleavage complex (GCCb), EC 2.1.2.10
   S-Aminomethyldihydrolipoylprotein + 5,6,7,8-Tetrahydrofolate => Dihydrolipolprotein + 5,10-Methylenetetrahydrofolate + Ammonium  (cytosol)
   Genes: (SA1367) and (SA0760)

47. methylenetetrahydrofolate dehydrogenase (NADP) (MTHFD), EC 1.5.1.5
   5,10-Methylenetetrahydrofolate + Nicotinamide adenine dinucleotide phosphate <=> 5,10-Methenyltetrahydrofolate + Nicotinamide adenine dinucleotide phosphate - reduced  (cytosol)
   Genes: SA0915

48. methenyltetrahydrofolate cyclohydrolase (MTHFC), EC 3.5.4.9
   H2O + 5,10-Methenyltetrahydrofolate <=> 10-Formyltetrahydrofolate + H+  (cytosol)
   Genes: SA1553

49. thymidylate synthase (TMDS), EC 2.1.1.45
   dUMP + 5,10-Methylenetetrahydrofolate => 7,8-Dihydrofolate + dTMP  (cytosol)
   Genes: (SA1260) or (SA0311)

50. glycine hydroxymethyltransferase (GHMT2), EC 2.1.2.1
   L-Serine + 5,6,7,8-Tetrahydrofolate => Glycine + H2O + 5,10-Methylenetetrahydrofolate  (cytosol)
   Genes: SA1915
   Note: JLR- GHMT uses methf and it should be mlthf according to LIGAND and ExPASy

51. glycine-cleavage complex (GCCa), EC 1.4.4.2
   Glycine + H+ + Lipoylprotein => S-Aminomethyldihydrolipoylprotein + CO2  (cytosol)
   Genes: SA1366 and SA1365

52. Glycyl-tRNA synthetase (GLYTRS), EC 6.1.1.14
   ATP + Glycine + tRNA(Gly) => AMP + Glycyl-tRNA(Gly) + Diphosphate  (cytosol)
   Genes: SA1394

53. N-Benzoylglycine amidohydrolase (NBAH), EC 3.5.1.32
   N-Benzoylglycine + H2O <=> Benzoate + Glycine  (cytosol)
   Genes: SA1230

54. Threonine Aldolase (THRAr), EC 4.1.2.5
   L-Threonine <=> Acetaldehyde + Glycine  (cytosol)
   Genes: SA1154

55. alcohol dehydrogenase (ethanol) (ALCD2x), EC 1.1.1.1
   Ethanol + Nicotinamide adenine dinucleotide <=> Acetaldehyde + H+ + Nicotinamide adenine dinucleotide - reduced  (cytosol)
   Genes: SA0562
   Note: A zinc protein. Acts on primary or secondary alcohols or hemi-acetals; the animal, but not the yeast, enzyme acts also on cyclic secondary alcohols.

56. 2-oxoisovalerate dehydrogenase (acylating; 3-methyl-2-oxobutanoate) (OIVD2), EC 1.2.1.25
   3-Methyl-2-oxobutanoate + Coenzyme A + Nicotinamide adenine dinucleotide => CO2 + Isobutyryl-CoA + Nicotinamide adenine dinucleotide - reduced  (cytosol)
   Genes: (SA1348) and (SA1346) and (SA1347)

57. spermidine synthase (SPMS), EC 2.5.1.16
   S-Adenosylmethioninamine + Putrescine => 5-Methylthioadenosine + H+ + Spermidine  (cytosol)

58. urease (UREA), EC 3.5.1.5
   H2O + 2 H+ + Urea => CO2 + 2 Ammonium  (cytosol)
   Genes: (SA2083) and (SA2086) and (SA2084) and (SA2087) and (SA2088) and (SA2082) and (SA2085)

59. Arginyl-tRNA synthetase (ARGTRS), EC 6.1.1.19
   L-Arginine + ATP + tRNA(Arg) => AMP + L-Arginyl-tRNA(Arg) + Diphosphate  (cytosol)
   Genes: SA0564

60. D-alanine transaminase (ALATA_D), EC 2.6.1.21
   2-Oxoglutarate + D-Alanine <=> D-Glutamate + Pyruvate  (cytosol)
   Genes: SA1571

61. 2-aceto-2-hydroxybutanoate synthase (ACHBS), EC 2.2.1.6
   2-Oxobutanoate + H+ + Pyruvate => (S)-2-Aceto-2-hydroxybutanoate + CO2  (cytosol)
   Genes: (SA1860) and (SA1859 or SA2008)
   Note: JLR- I think the EC is 4.1.3.18
AZ: new EC no. 2.2.1.6

62. dihydrodipicolinate synthase (DHDPS), EC 4.2.1.52
   L-Aspartate 4-semialdehyde + Pyruvate => 2,3-Dihydrodipicolinate + 2 H2O + H+  (cytosol)
   Genes: SA1227

63. dihydrodipicolinate reductase (NADPH) (DHDPRy), EC 1.3.1.26
   2,3-Dihydrodipicolinate + H+ + Nicotinamide adenine dinucleotide phosphate - reduced => Nicotinamide adenine dinucleotide phosphate + 2,3,4,5-Tetrahydrodipicolinate  (cytosol)
   Genes: SA1228

64. tetrahydrodipicolinate succinylase (THDPS), EC 2.3.1.117
   H2O + Succinyl-CoA + 2,3,4,5-Tetrahydrodipicolinate => Coenzyme A + N-Succinyl-2-L-amino-6-oxoheptanedioate  (cytosol)
   Genes: SA1229

65. L-lactate dehydrogenase (LDH_L), EC 1.1.1.27
   L-Lactate + Nicotinamide adenine dinucleotide <=> H+ + Nicotinamide adenine dinucleotide - reduced + Pyruvate  (cytosol)
   Genes: (SA0232) or (SA2395)
   Note: Also see LDL_D

66. pyruvate dehydrogenase (PDH), EC 1.2.1, 1.2.1.51, 1.2.4.1
   Coenzyme A + Nicotinamide adenine dinucleotide + Pyruvate => Acetyl-CoA + CO2 + Nicotinamide adenine dinucleotide - reduced  (cytosol)
   Genes: (SA0946) and (SA0944) and (SA0945)

67. acetyl-CoA C-acyltransferase (decanoyl-CoA) (r) (ACACT5r), EC 2.3.1.16
   Acetyl-CoA + Decanoyl-CoA (n-C10:0CoA) <=> 3-Oxododecanoyl-CoA + Coenzyme A  (cytosol)
   Genes: SA0223 or SA0534

68. acetyl-CoA C-acyltransferase (dodecanoyl-CoA) (r) (ACACT6r), EC 2.3.1.16
   Acetyl-CoA + Dodecanoyl-CoA (n-C12:0CoA) <=> 3-Oxotetradecanoyl-CoA + Coenzyme A  (cytosol)
   Genes: SA0223 or SA0534

69. b-ketoacyl synthetase (n-C14:0) (KAS2), EC 2.3.1.41
   Acetyl-CoA + 17 H+ + 6 Malonyl-CoA + 12 Nicotinamide adenine dinucleotide phosphate - reduced => 6 CO2 + 7 Coenzyme A + 5 H2O + 12 Nicotinamide adenine dinucleotide phosphate + tetradecanoate (n-C14:0)  (cytosol)
   Genes: SA0842 and SA0843

70. b-ketoacyl synthetase (C20:0) (KAS20SA), EC 2.3.1.41
   Acetyl-CoA + 26 H+ + 9 Malonyl-CoA + 18 Nicotinamide adenine dinucleotide phosphate - reduced => 9 CO2 + 10 Coenzyme A + Fatty Acid (C20:0) + 8 H2O + 18 Nicotinamide adenine dinucleotide phosphate  (cytosol)
   Genes: SA0842 and SA0843
   Note: SAB
don't trust

71. maltose O-acetyltransferase (MALTAT), EC 2.3.1.79
   Acetyl-CoA + Maltose => Acetyl-maltose + Coenzyme A  (cytosol)
   Genes: SA2342

72. pyruvate oxidase (POX), EC 1.2.2.2
   H2O + Pyruvate + Ubiquinone-8 => Acetate + CO2 + Ubiquinol-8  (cytosol)
   Genes: SA2327

73. 2-oxoglutarate synthase (rev) (OOR3r), EC 1.2.7.3
   2-Oxoglutarate + Coenzyme A + Oxidized ferredoxin + H+ => CO2 + Reduced ferredoxin + Succinyl-CoA  (cytosol)
   Genes: SA1131 and SA1132
   Note: This reaction transfers two electrons to ferrodoxin (using the 4:2 form of ferrodoxin).  Could use other forms of ferrodoxin

Reversible form of reaction (SAB)

74. ADPribose diphosphatase (ADPRDP), EC 3.6.1.13
   ADPribose + H2O => AMP + 2 H+ + alpha-D-Ribose 5-phosphate  (cytosol)
   Genes: SA1330

75. phosphoribosylpyrophosphate synthetase (PRPPS), EC 2.7.6.1
   ATP + alpha-D-Ribose 5-phosphate <=> AMP + H+ + 5-Phospho-alpha-D-ribose 1-diphosphate  (cytosol)
   Genes: SA0458

76. ribose-5-phosphate isomerase (RPI), EC 5.3.1.6
   alpha-D-Ribose 5-phosphate <=> D-Ribulose 5-phosphate  (cytosol)
   Genes: SA2127

77. ribulose 5-phosphate 3-epimerase (RPE), EC 5.1.3.1
   D-Ribulose 5-phosphate <=> D-Xylulose 5-phosphate  (cytosol)
   Genes: SA1065

78. transketolase (TKT2), EC 2.2.1.1
   D-Erythrose 4-phosphate + D-Xylulose 5-phosphate <=> D-Fructose 6-phosphate + Glyceraldehyde 3-phosphate  (cytosol)
   Genes: SA1177
   Note: SMP
Two reactions for transketolase: TKT1 and TKT2

79. glutamine-fructose-6-phosphate transaminase (GF6PTA), EC 2.6.1.16
   D-Fructose 6-phosphate + L-Glutamine => D-Glucosamine 6-phosphate + L-Glutamate  (cytosol)
   Genes: SA1959

80. phosphofructokinase (PFK), EC 2.7.1.11
   ATP + D-Fructose 6-phosphate => ADP + D-Fructose 1,6-bisphosphate + H+  (cytosol)
   Genes: SA1521

81. fructose-bisphosphate aldolase (FBA), EC 4.1.2.13
   D-Fructose 1,6-bisphosphate <=> Dihydroxyacetone phosphate + Glyceraldehyde 3-phosphate  (cytosol)
   Genes: (SA1927) or (SA2399)

82. glycerol-3-phosphate dehydrogenase (NADP) (G3PD2), EC 1.1.1.94
   Glycerol 3-phosphate + Nicotinamide adenine dinucleotide phosphate <=> Dihydroxyacetone phosphate + H+ + Nicotinamide adenine dinucleotide phosphate - reduced  (cytosol)
   Genes: SA1306

83. Tagatose-bisphosphate aldolase (TGBPA), EC 4.1.2.40
   D-Tagatose 1,6-biphosphate <=> Dihydroxyacetone phosphate + Glyceraldehyde 3-phosphate  (cytosol)
   Genes: SA1994

84. triose-phosphate isomerase (TPI), EC 5.3.1.1
   Dihydroxyacetone phosphate <=> Glyceraldehyde 3-phosphate  (cytosol)
   Genes: SA0729

85. glyceraldehyde-3-phosphate dehydrogenase (GAPD), EC 1.2.1.12
   Glyceraldehyde 3-phosphate + Nicotinamide adenine dinucleotide + Phosphate <=> 3-Phospho-D-glyceroyl phosphate + H+ + Nicotinamide adenine dinucleotide - reduced  (cytosol)
   Genes: (SA0727) or (SA1510)

86. phosphoglycerate kinase (PGK), EC 2.7.2.3
   3-Phospho-D-glycerate + ATP <=> 3-Phospho-D-glyceroyl phosphate + ADP  (cytosol)
   Genes: SA0728

87. transaldolase (TALA), EC 2.2.1.2
   Glyceraldehyde 3-phosphate + Sedoheptulose 7-phosphate <=> D-Erythrose 4-phosphate + D-Fructose 6-phosphate  (cytosol)
   Genes: SA1599

88. glucose-6-phosphate isomerase (PGI), EC 5.3.1.9
   D-Glucose 6-phosphate <=> D-Fructose 6-phosphate  (cytosol)
   Genes: SA0823

89. fructose-bisphosphatase (FBP), EC 3.1.3.11
   D-Fructose 1,6-bisphosphate + H2O => D-Fructose 6-phosphate + Phosphate  (cytosol)
   Genes: SA2304

90. yUMP synthetase (YUMPS), EC 4.2.1.70
   alpha-D-Ribose 5-phosphate + Uracil <=> H2O + Pseudouridine 5'-phosphate  (cytosol)
   Genes: (SA1324) or (SA1574 and SA2018) or (SA1114)

91. agmatinase (AGMT), EC 3.5.3.11
   Agmatine + H2O => Putrescine + Urea  (cytosol)
   Genes: SA1968

92. alkaline phosphatase (Dihydroneopterin) (AKP1), EC 3.1.3.1
   2-Amino-4-hydroxy-6-(erythro-1,2,3-trihydroxypropyl)dihydropteridine triphosphate + 3 H2O => Dihydroneopterin + 2 H+ + 3 Phosphate  (cytosol)
   Genes: SA2420
   Note: Wide specificity. Also catalyses transphosphorylations. The human placental enzyme is a zinc protein. Some enzymes hydrolyse diphosphate (cf. EC 3.6.1.1 inorganic diphosphatase)

93. dihydroneopterin aldolase (DHNPA2)
   Dihydroneopterin => 6-hydroxymethyl dihydropterin + Glycolaldehyde  (cytosol)
   Genes: SA0473
   Note: JLR- similar to DHNPA except the 'pterin product is different

94. N-acetylmuramoyl-L-alanine amidase (AMAA), EC 3.5.1.28
   N-Acetyl-D-muramoyl-L-alanine + H2O => N-Acetyl-D-muramoate + L-Alanine  (cytosol)
   Genes: SA2437 or SA1458 or SA2100 or SA0905

95. alanine racemase (ALAR), EC 5.1.1.1
   L-Alanine <=> D-Alanine  (cytosol)
   Genes: SA1874 or SA1231

96. glycerol techoic acid synthesis (D-ala, n=25) (TECA2S)
   N-Acetyl-D-glucosamine + 25 D-Alanine + 25 ATP + 25 CDPglycerol + UDP-N-acetyl-D-mannosamine => 25 AMP + 25 CMP + glycerol teichoic acid (n=25), unlinked, D-ala substituted + 26 H+ + 25 Diphosphate + UDP  (cytosol)
   Genes: (SA0594) and (SA0244) and (SA0795) and (SA0793) and (SA0796) and (SA0595 or SA0243) and (SA0597) and (SA0593) and (SA0596) and (SA0522 or SA0523) and (SA0592) and (SA0794)

97. Glucosyl Phosphoglycerol Combination (SA) (GLCPcom_SA)
   2 glycerol teichoic acid (n=25), unlinked, unsubstituted + 2 glycerol teichoic acid (n=25), unlinked, D-ala substituted + 2 glycerol teichoic acid (n=25), unlinked, glucose substituted => Glucosyl Phosphoglycerol (SA)  (cytosol)
   Note: SAB
Made for SA biomass reaction.  Don't use for other purposes!

98. Alanyl-tRNA synthetase (ALATRS), EC 6.1.1.7
   L-Alanine + ATP + tRNA(Ala) => L-Alanyl-tRNA(Ala) + AMP + Diphosphate  (cytosol)
   Genes: SA1446

99. N-acetylmannosamine 6-phosphate epimerase (AMANAPEr), EC 5.1.3.9
   N-Acetyl-D-mannosamine 6-phosphate <=> N-Acetyl-D-glucosamine 6-phosphate  (cytosol)
   Genes: SA0307

100. Asparaginyl-tRNA synthetase (ASNTRS), EC 6.1.1.22
   L-Asparagine + ATP + tRNA(Asn) => AMP + L-Asparaginyl-tRNA(Asn) + Diphosphate  (cytosol)
   Genes: SA1287

101. aspartate 1-decarboxylase (ASP1DC), EC 4.1.1.11
   L-Aspartate + H+ => beta-Alanine + CO2  (cytosol)
   Genes: SA2390
   Note: The E. coli enzyme contains a pyruvoyl group.

102. aspartate kinase, irreversible (ASPKi), EC 2.7.2.4
   L-Aspartate + ATP => 4-Phospho-L-aspartate + ADP  (cytosol)
   Genes: (SA1163) or (SA1225)

103. Aspartyl-tRNA synthetase (ASPTRS), EC 6.1.1.12
   L-Aspartate + ATP + tRNA(Asp) => AMP + L-Aspartyl-tRNA(Asp) + Diphosphate  (cytosol)
   Genes: SA1456

104. ATP maintenance requirement (ATPM), EC 3.6.1.15, 3.6.1.3, 3.6.1.5
   ATP + H2O => ADP + H+ + Phosphate  (cytosol)

105. biotin-[acetyl-CoA-carboxylase] ligase (BACCL), EC 6.3.4.15
   ATP + Biotin + H+ => Biotinyl-5'-AMP + Diphosphate  (cytosol)
   Genes: SA1289

106. coproporphyrinogen oxidase (O2 required) (CPPPGO), EC 1.3.3.3
   Coproporphyrinogen III + 2 H+ + O2 => 2 CO2 + 2 H2O + Protoporphyrinogen IX  (cytosol)
   Genes: SA1412

107. CTP synthase (NH3) (CTPS1), EC 6.3.4.2
   ATP + Ammonium + UTP => ADP + CTP + 2 H+ + Phosphate  (cytosol)
   Genes: SA1929

108. Cysteinyl-tRNA synthetase (CYSTRS), EC 6.1.1.16
   ATP + L-Cysteine + tRNA(Cys) => AMP + L-Cysteinyl-tRNA(Cys) + Diphosphate  (cytosol)
   Genes: SA0488